Organism: Saccharomyces cerevisiae
Category: Metabolite Pathway / Metabolic

Summary:
The biosynthesis of cardiolipin (CL) begins in the endoplasmic reticulum. Glycerone phosphate interacts with an NADPH resulting in the release of NADP and glycerol 3-phosphate. Glycerol 3-phosphate reacts with glycerol-3-phosphate O-acyltransferase resulting in the release of 1-acyl-sn-glycerol 3-phosphate (lysophosphatidic acid or LysoPA). The resulting compound reacts with an acyl-CoA via lysophosphatidate acyltransferase, resulting in the release of a phosphatidic acid (PA or 1,2-diacyl-sn-glycerol 3-phosphate). Phosphatidic acid is transported to the mitochondrial outer membrane. Once in, it gets transported into the mitochondrial inner membrane. The phosphatidic acid reacts with cytidine triphosphate through a phosphatidate cytidyltransferase resulting in the release of a CDP-diacylglycerol (CDP-DG). The resulting compound reacts with a glycerol 3-phosphate through a CDP-diacylglycerol-glycerol-3-phosphate 3-phosphatidyltransferase resulting in the release of cytidine monophosphate and phosphatidylglycerophosphate (PGP). PGP reacts with phosphatidylglycerophosphatase GEP4 resulting in the release of phosphatidylglycerol (PG). PG reacts with a CDP-DG through a cardiolipin synthase resulting in the release of CL and cytidine monophosphate. Cardiolipin remodelling begins with the removal of an acyl chain to form 1-monolysocardiolipin (1-MLCL) via the lipase Cld1p. This is followed by the enzyme Taz1p transferring an acyl chain from a phospholipid (e.g. phosphatidylcholine) to reform cardiolipin.

Reactions and transport:
1. Hydrogen Ion + Glycerone phosphate + NADPH => NADP + Glycerol 3-phosphate
2. (2E)-Hexadecenoyl-CoA + Glycerol 3-phosphate => Coenzyme A + 1-palmitoylglycerol 3-phosphate; catalysed by Glycerol-3-phosphate O-acyltransferase (GPT2, SCT1)
3. Palmityl-CoA + 1-palmitoylglycerol 3-phosphate => Coenzyme A + PA(14:1(9Z)/14:1(9Z)); catalysed by oleoyl-CoA: lysophosphatidate acyltransferase (LOA1, ALE1, TGL4, SLC1, TGL5)
4. Transport: PA(14:1(9Z)/14:1(9Z)) [Mitochondrial Outer Membrane] => PA(14:1(9Z)/14:1(9Z)) [Inner Membrane]; transporter: Ups1/Mdm35p heterodimer (UPS1, MDM35)
5. Transport: PA(14:1(9Z)/14:1(9Z)) [Endoplasmic Reticulum] => PA(14:1(9Z)/14:1(9Z)) [Mitochondrial Outer Membrane]; transporter: ERMES COMPLEX (MMM1, MDM12, MDM10, MDM34)
6. Cytidine triphosphate + Hydrogen Ion + PA(14:1(9Z)/14:1(9Z)) => CDP-DG(14:1(9Z)/14:1(9Z)) + Pyrophosphate; catalysed by Phosphatidate cytidylyltransferase (CDS1, TAM41); EC 2.7.7.41
7. CDP-DG(14:1(9Z)/14:1(9Z)) + Glycerol 3-phosphate => Cytidine monophosphate + PGP(16:0/16:0) + Hydrogen Ion; catalysed by CDP-diacylglycerol--glycerol-3-phosphate 3-phosphatidyltransferase (PGS1); EC 2.7.8.5
8. Water + PGP(16:0/16:0) => PG(16:0/16:0) + Phosphate; catalysed by Phosphatidylglycerophosphatase GEP4, mitochondrial (GEP4); EC 3.1.3.27
9. CDP-DG(16:1(11Z)/26:1(9Z)) + PG(16:0/16:0) => Cytidine monophosphate + Hydrogen Ion + CL(14:1(9Z)/14:1(9Z)/16:1(11Z)/26:1(9Z)); catalysed by Cardiolipin synthase (CMP-forming) (CRD1); EC 2.7.8.41
10. CL(14:1(9Z)/14:1(9Z)/16:1(11Z)/26:1(9Z)) => CL(14:1(9Z)/14:1(9Z)/16:1(11Z)/26:1(9Z)) (the change is not specified)
11. CL(14:1(9Z)/14:1(9Z)/16:1(11Z)/26:1(9Z)) => 1-MLCL(0:0/16:0/16:0/16:0); catalysed by lipase Cldp1 (CENPK1137D_3078)
12. 1-MLCL(0:0/16:0/16:0/16:0) => 2-MLCL(16:0/16:0/16:0/0:0)
13. 2-MLCL(16:0/16:0/16:0/0:0) => 2-MLCL(16:0/16:0/16:0/0:0) (the change is not specified)
14. 2-MLCL(16:0/16:0/16:0/0:0) => CL(14:1(9Z)/14:1(9Z)/16:1(11Z)/26:1(9Z)); catalysed by transacylase Taz1p (CENPK1137D_1833)

Proteins:
Glycerol-3-phosphate O-acyltransferase 2 (GPT2, P36148); Glycerol-3-phosphate O-acyltransferase 1 (SCT1, P32784); acyl-CoA:lyso-phospholipid acyltransferase (ALE1, Q08548); Probable 1-acyl-sn-glycerol-3-phosphate acyltransferase (SLC1, P33333); Lipase 4 (TGL4, P36165); Lysophosphatidic acid:oleoyl-CoA acyltransferase 1 (LOA1, Q06508); Lipase 5 (TGL5, Q12043); CDP-diacylglycerol--glycerol-3-phosphate 3-phosphatidyltransferase (PGS1, P25578); Phosphatidate cytidylyltransferase, mitochondrial (TAM41, P53230); Phosphatidylglycerophosphatase GEP4, mitochondrial (GEP4, P38812); Protein UPS1, mitochondrial (UPS1, Q05776); Mitochondrial distribution and morphology protein 34 (MDM34, P53083); Phosphatidate cytidylyltransferase (CDS1, P38221); Mitochondrial distribution and morphology protein 35 (MDM35, O60200); Maintenance of mitochondrial morphology protein 1 (MMM1, P41800); Mitochondrial distribution and morphology protein 10 (MDM10, P18409); Mitochondrial distribution and morphology protein 12 (MDM12, Q92328); Cardiolipin synthase (CMP-forming) (CRD1, Q07560); lipase Cldp1 (CENPK1137D_3078, N1P9W4); transacylase Taz1p (CENPK1137D_1833, N1NWI7)

Metabolites:
(2E)-Hexadecenoyl-CoA; 1-MLCL(0:0/16:0/16:0/16:0); 1-palmitoylglycerol 3-phosphate; 2-MLCL(16:0/16:0/16:0/0:0); CDP-DG(14:1(9Z)/14:1(9Z)); CDP-DG(16:1(11Z)/26:1(9Z)); CL(14:1(9Z)/14:1(9Z)/16:1(11Z)/26:1(9Z)); Coenzyme A; Cytidine monophosphate; Cytidine triphosphate; Glycerol 3-phosphate; Glycerone phosphate; Hydrogen Ion; NADP; NADPH; PA(14:1(9Z)/14:1(9Z)); PG(16:0/16:0); PGP(16:0/16:0); Palmityl-CoA; Phosphate; Pyrophosphate; Water

References:
PMID 8196651, PMID 7961476, PMID 15210723, PMID 7476212, PMID 8789261, PMID 9169874, PMID 11544256, PMID 8196765, PMID 24374639, PMID 7608137, PMID 1332308, PMID 8972579, PMID 8203164

Pathway: Cardiolipin Biosynthesis CL(14:1(9Z)/14:1(9Z)/16:1(11Z)/26:1(9Z)) (SMP0009765, PW010623)